One subsystem of iHsaEC21 (MSBIDynamics/HMPV-Host-VBOF), a genome-scale metabolic model of an organism or community that the file does not name: 3 reactions and 7 genes.
The model file names no subsystems; reactions are grouped by the subsystem or pathway that their identifiers have in BiGG, VMH, KEGG or MetaCyc, so a group may be only a fragment of its pathway.

1. RXN-19343
   2 [corrinoid adenosyltranferase]-cob(I)inamide + 2 ATP <=> 2 adenosylcobinamide + 2 a + 2 triphosphate  (CCO-CYTOSOL)
   Genes: MMAB

2. RXN-19342
   cob(II)inamide + a <=> [corrinoid adenosyltranferase]-cob(II)inamide  (CCO-CYTOSOL)
   Genes: MMAB

3. COBALAMIN5PSYN-RXN, EC 2.7.8.26
   adenosylcobinamide-GDP + alpha-ribazole 5'-phosphate <=> adenosylcobalamin 5'-phosphate + GMP + H+  (CCO-CYTOSOL)
   Genes: CBWD1 or CBWD2 or CBWD6 or CBWD5 or CBWD7 or CBWD3
   Rhea 23561

Subsystem: superpathway of adenosylcobalamin salvage from cobinamide I